One subsystem of Lactobacillus iners LEAF 2053A-b (Tjmoutinho/Lactobacillus), a genome-scale metabolic model of Lactobacillus iners: 3 reactions and 1 gene.
The model file names no subsystems; reactions are grouped by the subsystem or pathway that their identifiers have in BiGG, VMH, KEGG or MetaCyc, so a group may be only a fragment of its pathway.

- H2O + GTP => Formate + H+ + 7,8-Dihydroneopterin 3'-triphosphate in the cytosol. GTP 7,8-8,9-dihydrolase (EC 3.5.4.16), encoded by 879301_._3_._peg_._61.
- 1-4-Dihydroxy-2-naphthoate + Farnesylfarnesylgeraniol => CO2 + PPi + 2-Demethylmenaquinol 8 in the cytosol. 1,4-dihydroxy-2-naphthoate octaprenyltransferase (EC 2.5.1.74), no gene assigned.
- S-Adenosyl-L-methionine + 2-Demethylmenaquinol 8 => S-Adenosyl-homocysteine + H+ + Menaquinol 8 in the cytosol. S-adenosylmethione:2-demthylmenaquinole methyltransferase (menaquinone 8) (EC 2.1.1.163), no gene assigned.

Subsystem: superpathway of chorismate metabolism